SRR9206474.asm1 (Gibbons-Lab/2021_microbiome_course_data): Selenoamino acid metabolism
Organism: an organism or community that the file does not name
6 reactions and 6 genes.
The model file names no subsystems; reactions are grouped by the subsystem or pathway that their identifiers have in BiGG, VMH, KEGG or MetaCyc, so a group may be only a fragment of its pathway.

1. Se-Adenosylselenohomocysteine hydrolase, EC 3.3.1.1
   H2O + Se-Adenosylselenohomocysteine => Adenosine + Selenohomocysteine  (cytosol)
   Genes: k141_229_4
   MetaNetX MNXR104302

2. Se-Adenosylselenohomocysteine hydrolase, EC 3.3.1.1
   H2O + Se-Adenosylselenohomocysteine <=> Adenosine + Selenohomocysteine  (cytosol)
   Genes: k141_229_4
   MetaNetX MNXR104302

3. Selenate adenylyltransferase, EC 2.7.7.4
   ATP + H+ + Selenate => Adenylylselenate + Diphosphate  (cytosol)
   Genes: k141_555_2 or (k141_2152_45 and k141_2152_46)
   MetaNetX MNXR104310

4. Adenylyl-selenate kinase, EC 2.7.1.25
   Adenylylselenate + ATP => 3'-Phosphoadenylylselenate + ADP + H+  (cytosol)
   Genes: k141_555_2 or (k141_2152_45 and k141_2152_46)
   MetaNetX MNXR95491

5. O3-Acetyl-L-serine acetate-lyase (adding hydrogen sulfide), cytosol, EC 2.5.1.47
   O-Acetyl-L-serine + Selenide => Acetate + Selenocysteine  (cytosol)
   Genes: k141_478_20
   KEGG R03601; MetaNetX MNXR95414

6. Selenocysteine lyase (nadph)
   NADPH + Selenocysteine => L-Alanine + NADP+ + Selenide  (cytosol)
   Genes: k141_606_142
   MetaNetX MNXR104313

Genes: k141_478_20, k141_555_2, k141_2152_45, k141_2152_46, k141_229_4, k141_606_142